Pseudomonas aeruginosa PAO1 SEED model (ModelSEED/ProjectNotebooks): Histidine Degradation
Organism: Pseudomonas aeruginosa PAO1
6 reactions and 7 genes.

1. 4-imidazolone-5-propanoate amidohydrolase (rxn01642), EC 3.5.2.7
   H2O + 4-Imidazolone-5-propanoate => N-Formimino-L-glutamate  (cytosol)
   Genes: peg.5089

2. N-Formimino-L-glutamate iminohydrolase (rxn01640), EC 3.5.3.13
   H2O + N-Formimino-L-glutamate <=> NH3 + N-Formyl-L-glutamate  (cytosol)
   Genes: peg.5103

3. N-Formyl-L-glutamate amidohydrolase (rxn00375), EC 3.5.1.68
   H2O + N-Formyl-L-glutamate <=> L-Glutamate + Formate  (cytosol)
   Genes: peg.5088

4. N-Formimino-L-glutamate formiminohydrolase (rxn01639), EC 3.5.3.8
   L-Glutamate + Formamide => H2O + N-Formimino-L-glutamate  (cytosol)
   Genes: peg.3175

5. 4,5-Dihydro-4-oxo-5-imidazolepropanoate hydro-lyase (rxn02085), EC 4.2.1.49
   4-Imidazolone-5-propanoate <=> H2O + Urocanate  (cytosol)
   Genes: peg.5097

6. L-Histidine ammonia-lyase (rxn00867), EC 4.3.1.3
   L-Histidine => NH3 + Urocanate  (cytosol)
   Genes: peg.5090 or peg.5095

Genes: peg.5088, peg.5103, peg.3175, peg.5089, peg.5097, peg.5090, peg.5095